Glycerophospholipid metabolism in Bifidobacterium breve MCC 1604
Subsystem of AGORA2 Bifidobacterium breve MCC 1604, a genome-scale metabolic model of Bifidobacterium breve MCC 1604, version 2.01. It holds 111 reactions and 9 genes.

reaction | equation | compartment | EC | gene rule | PMID
myristoyl-1-acylglycerol-3-phosphate O-acyltransferase | 1-tetradecanoyl-sn-glycerol 3-phosphate + Tetradecanoyl-CoA (n-C14:0CoA) → CoA + 1,2-ditetradecanoyl-sn-glycerol 3-phosphate | cytosol | 2.3.1.51 | BBM1604_RS02495 or BBM1604_RS04290 | -
CDP-diacylglycerol synthetase (n-C14:0) | CTP + H+ + 1,2-ditetradecanoyl-sn-glycerol 3-phosphate → CDP-1,2-ditetradecanoylglycerol + Diphosphate | cytosol | 2.7.7.41 | BBM1604_RS02110 | -
Phosphatidylglycerol synthase (n-C14:0) | CDP-1,2-ditetradecanoylglycerol + Glycerol 3-phosphate → CMP + H+ + Phosphatidylglycerophosphate (ditetradecanoyl, n-C14:0) | cytosol | 2.7.8.5 | BBM1604_RS02545 or BBM1604_RS01840 | -
palmitoyl-1-acylglycerol-3-phosphate O-acyltransferase | 1-hexadecanoyl-sn-glycerol 3-phosphate + Palmitoyl-CoA (n-C16:0CoA) → CoA + 1,2-dihexadecanoyl-sn-glycerol 3-phosphate | cytosol | 2.3.1.51 | BBM1604_RS02495 or BBM1604_RS04290 | -
CDP-diacylglycerol synthetase (n-C16:0) | CTP + H+ + 1,2-dihexadecanoyl-sn-glycerol 3-phosphate → CDP-1,2-dihexadecanoylglycerol + Diphosphate | cytosol | 2.7.7.41 | BBM1604_RS02110 | -
Phosphatidylglycerol synthase (n-C16:0) | CDP-1,2-dihexadecanoylglycerol + Glycerol 3-phosphate → CMP + H+ + Phosphatidylglycerophosphate (dihexadecanoyl, n-C16:0) | cytosol | 2.7.8.5 | BBM1604_RS01840 or BBM1604_RS02545 | -
anteisopentadecanoyl-1-acylglycerol-3-phosphate O-acyltransferase | 1-anteisopentadecanoyl-sn-glycerol 3-phosphate (12-methyl-tetradecanoyl, anteiso-C15) + fa4coa,Anteiso-C15:0 CoA Anteisopentadecanoyl-CoA → CoA + H+ + 1,2-dianteisopentadecanoyl-sn-glycerol 3-phosphate (12-methyl-tetradecanoyl, anteiso-C15) | cytosol | 2.3.1.51 | BBM1604_RS02495 or BBM1604_RS04290 | -
anteisopentadecanoyl-phosphatidate cytidylyltransferase | CTP + H+ + 1,2-dianteisopentadecanoyl-sn-glycerol 3-phosphate (12-methyl-tetradecanoyl, anteiso-C15) → CDP-1,2-dianteisopentadecanoylglycerol (12-methyl-tetradecanoyl, anteiso-C15) + Diphosphate | cytosol | 2.7.7.41 | BBM1604_RS02110 | -
anteisopentadecanoyl-CDPdiacylglycerolsn-glycerol-3-phosphate 3-phosphatidyltransferase | CDP-1,2-dianteisopentadecanoylglycerol (12-methyl-tetradecanoyl, anteiso-C15) + Glycerol 3-phosphate → CMP + H+ + Phosphatidylglycerophosphate (12-methyl-tetradecanoyl, anteiso-C15) | cytosol | 2.7.8.5 | BBM1604_RS01840 or BBM1604_RS02545 | -
isotetradecanoyl-1-acylglycerol-3-phosphate O-acyltransferase | 1-isotetradecanoyl-sn-glycerol 3-phosphate (12-methyl-tridecanoyl, iso-C14) + fa1coa,Iso-C14:0 CoA Isotetradecanoyl-CoA → CoA + H+ + 1,2-diisotetradecanoyl-sn-glycerol 3-phosphate (12-methyl-tridecanoyl, iso-C14) | cytosol | 2.3.1.51 | BBM1604_RS04290 or BBM1604_RS02495 | -
isotetradecanoyl-phosphatidate cytidylyltransferase | CTP + H+ + 1,2-diisotetradecanoyl-sn-glycerol 3-phosphate (12-methyl-tridecanoyl, iso-C14) → CDP-1,2-diisotetradecanoylglycerol (12-methyl-tridecanoyl, iso-C14) + Diphosphate | cytosol | 2.7.7.41 | BBM1604_RS02110 | -
isotetradecanoyl-CDPdiacylglycerolsn-glycerol-3-phosphate 3-phosphatidyltransferase | CDP-1,2-diisotetradecanoylglycerol (12-methyl-tridecanoyl, iso-C14) + Glycerol 3-phosphate → CMP + H+ + Phosphatidylglycerophosphate (12-methyltridecanoyl, iso-C14) | cytosol | 2.7.8.5 | BBM1604_RS01840 or BBM1604_RS02545 | -
isopentadecanoyl-1-acylglycerol-3-phosphate O-acyltransferase | 1-isopentadecanoyl-sn-glycerol 3-phosphate (13-methyl-tetradecanoyl, iso-C15) + fa3coa,Iso-C15:0 CoA Isopentadecanoyl-CoA → CoA + H+ + 1,2-diisopentadecanoyl-sn-glycerol 3-phosphate (13-methyl-tetradecanoyl, iso-C15) | cytosol | 2.3.1.51 | BBM1604_RS04290 or BBM1604_RS02495 | -
isopentadecanoyl-phosphatidate cytidylyltransferase | CTP + H+ + 1,2-diisopentadecanoyl-sn-glycerol 3-phosphate (13-methyl-tetradecanoyl, iso-C15) → CDP-1,2-diisopentadecanoylglycerol (13-methyl-tetradecanoyl, iso-C15) + Diphosphate | cytosol | 2.7.7.41 | BBM1604_RS02110 | -
isopentadecanoyl-CDPdiacylglycerolsn-glycerol-3-phosphate 3-phosphatidyltransferase | CDP-1,2-diisopentadecanoylglycerol (13-methyl-tetradecanoyl, iso-C15) + Glycerol 3-phosphate → CMP + H+ + Phosphatidylglycerophosphate (13-methyltetradecanoyl, iso-C15) | cytosol | 2.7.8.5 | BBM1604_RS02545 or BBM1604_RS01840 | -
isohexadecanoyl-1-acylglycerol-3-phosphate O-acyltransferase | 1-isohexadecanoyl-sn-glycerol 3-phosphate (14-methyl-pentadecanoyl, iso-C16) + fa6coa,Iso-C16:0 CoA Isohexadecanoyl-CoA → CoA + H+ + 1,2-diisohexadecanoyl-sn-glycerol 3-phosphate (14-methyl-pentadecanoyl, iso-C16) | cytosol | 2.3.1.51 | BBM1604_RS04290 or BBM1604_RS02495 | -
isohexadecanoyl-phosphatidate cytidylyltransferase | CTP + H+ + 1,2-diisohexadecanoyl-sn-glycerol 3-phosphate (14-methyl-pentadecanoyl, iso-C16) → CDP-1,2-diisohexadecanoylglycerol (14-methyl-pentadecanoyl, iso-C16) + Diphosphate | cytosol | 2.7.7.41 | BBM1604_RS02110 | -
isohexadecanoyl-CDPdiacylglycerolsn-glycerol-3-phosphate 3-phosphatidyltransferase | CDP-1,2-diisohexadecanoylglycerol (14-methyl-pentadecanoyl, iso-C16) + Glycerol 3-phosphate → CMP + H+ + Phosphatidylglycerophosphate (14-methylpentadecanoyl, iso-C16) | cytosol | 2.7.8.5 | BBM1604_RS02545 or BBM1604_RS01840 | -
1-tetradecanoyl-sn-glycerol 3-phosphate O-acyltransferase (n-C12:0) | 1-acyl-sn-glycerol 3-phosphate(2-) + Dodecanoyl-ACP (n-C12:0ACP) → acyl carrier protein + 1,2-didodecanoyl-sn-glycerol 3-phosphate | cytosol | 2.3.1.51 | BBM1604_RS02495 or BBM1604_RS04290 | -
CDP-diacylglycerol synthetase (n-C12:0) | CTP + H+ + 1,2-didodecanoyl-sn-glycerol 3-phosphate → CDP-1,2-didodecanoylglycerol + Diphosphate | cytosol | 2.7.7.41 | BBM1604_RS02110 | -
Phosphatidylglycerol synthase (n-C12:0) | CDP-1,2-didodecanoylglycerol + Glycerol 3-phosphate → CMP + H+ + Phosphatidylglycerophosphate (didodecanoyl, n-C12:0) | cytosol | 2.7.8.5 | BBM1604_RS01840 or BBM1604_RS02545 | -
1-tetradecanoyl-sn-glycerol 3-phosphate O-acyltransferase (n-C14:0) | 1-tetradecanoyl-sn-glycerol 3-phosphate + Myristoyl-ACP (n-C14:0ACP) → acyl carrier protein + 1,2-ditetradecanoyl-sn-glycerol 3-phosphate | cytosol | 2.3.1.51 | BBM1604_RS04290 or BBM1604_RS02495 | -
1-tetradec-7-enoyl-sn-glycerol 3-phosphate O-acyltransferase (n-C14:1) | 1-tetradec-7-enoyl-sn-glycerol 3-phosphate + cis-tetradec-7-enoyl-[acyl-carrier protein] (n-C14:1) → acyl carrier protein + 1,2-ditetradec-7-enoyl-sn-glycerol 3-phosphate | cytosol | 2.3.1.51 | BBM1604_RS04290 or BBM1604_RS02495 | -
CDP-diacylglycerol synthetase (n-C14:1) | CTP + H+ + 1,2-ditetradec-7-enoyl-sn-glycerol 3-phosphate → CDP-1,2-ditetradec-7-enoylglycerol + Diphosphate | cytosol | 2.7.7.41 | BBM1604_RS02110 | -
Phosphatidylglycerol synthase (n-C14:1) | CDP-1,2-ditetradec-7-enoylglycerol + Glycerol 3-phosphate → CMP + H+ + Phosphatidylglycerophosphate (ditetradec-7-enoyl, n-C14:1) | cytosol | 2.7.8.5 | BBM1604_RS02545 or BBM1604_RS01840 | -
1-hexadecanoyl-sn-glycerol 3-phosphate O-acyltransferase (n-C16:0) | 1-hexadecanoyl-sn-glycerol 3-phosphate + Palmitoyl-ACP (n-C16:0ACP) → acyl carrier protein + 1,2-dihexadecanoyl-sn-glycerol 3-phosphate | cytosol | 2.3.1.51 | BBM1604_RS02495 or BBM1604_RS04290 | -
1-hexadec-7-enoyl-sn-glycerol 3-phosphate O-acyltransferase (n-C16:1) | 1-hexadec-9-enoyl-sn-glycerol 3-phosphate + cis-hexadec-9-enoyl-[acyl-carrier protein] (n-C16:1) → acyl carrier protein + 1,2-dihexadec-9-enoyl-sn-glycerol 3-phosphate | cytosol | 2.3.1.51 | BBM1604_RS04290 or BBM1604_RS02495 | -
CDP-diacylglycerol synthetase (n-C16:1) | CTP + H+ + 1,2-dihexadec-9-enoyl-sn-glycerol 3-phosphate → CDP-1,2-dihexadec-9-enoylglycerol + Diphosphate | cytosol | 2.7.7.41 | BBM1604_RS02110 | -
Phosphatidylglycerol synthase (n-C16:1) | CDP-1,2-dihexadec-9-enoylglycerol + Glycerol 3-phosphate → CMP + H+ + Phosphatidylglycerophosphate (dihexadec-9-enoyl, n-C16:1) | cytosol | 2.7.8.5 | BBM1604_RS02545 or BBM1604_RS01840 | -
1-octadec-7-enoyl-sn-glycerol 3-phosphate O-acyltransferase (n-C18:1) | 1-octadec-11-enoyl-sn-glycerol 3-phosphate + cis-octadec-11-enoyl-[acyl-carrier protein] (n-C18:1) → acyl carrier protein + 1,2-dioctadec-11-enoyl-sn-glycerol 3-phosphate | cytosol | 2.3.1.51 | BBM1604_RS02495 or BBM1604_RS04290 | -
CDP-diacylglycerol synthetase (n-C18:1) | CTP + H+ + 1,2-dioctadec-11-enoyl-sn-glycerol 3-phosphate → CDP-1,2-dioctadec-11-enoylglycerol + Diphosphate | cytosol | 2.7.7.41 | BBM1604_RS02110 | -
Phosphatidylglycerol synthase (n-C18:1) | CDP-1,2-dioctadec-11-enoylglycerol + Glycerol 3-phosphate → CMP + H+ + Phosphatidylglycerophosphate (dioctadec-11-enoyl, n-C18:1) | cytosol | 2.7.8.5 | BBM1604_RS01840 or BBM1604_RS02545 | -
Glycerophosphodiester Phosphodiesterase (Glycerophosphocholine) | sn-Glycero-3-phosphocholine + H2O → Choline + Glycerol 3-phosphate + H+ | cytosol | 3.1.4.2, 3.1.4.46 | BBM1604_RS06155 or BBM1604_RS07475 | -
glycerol-3-phosphate acyltransferase (C18:0) | Glycerol 3-phosphate + Octadecanoyl-ACP (n-C18:0ACP) → 1-octadecanoyl-sn-glycerol 3-phosphate + acyl carrier protein | cytosol | 2.3.1.15 | - | -
stearoyl-1-acylglycerol-3-phosphate O-acyltransferase | 1-octadecanoyl-sn-glycerol 3-phosphate + Stearoyl-CoA (n-C18:0CoA) → CoA + 1,2-dioctadecanoyl-sn-glycerol 3-phosphate | cytosol | 2.3.1.51 | BBM1604_RS04290 or BBM1604_RS02495 | -
CDP-diacylglycerol synthetase (n-C18:0) | CTP + H+ + 1,2-dioctadecanoyl-sn-glycerol 3-phosphate → CDP-1,2-dioctadecanoylglycerol + Diphosphate | cytosol | 2.7.7.41 | BBM1604_RS02110 | -
Phosphatidylglycerol synthase (n-C18:0) | CDP-1,2-dioctadecanoylglycerol + Glycerol 3-phosphate → CMP + H+ + Phosphatidylglycerophosphate (dioctadecanoyl, n-C18:0) | cytosol | 2.7.8.5 | BBM1604_RS01840 or BBM1604_RS02545 | -
phosphatidylglycerol phosphate phosphatase (n-C18:0) | H2O + Phosphatidylglycerophosphate (dioctadecanoyl, n-C18:0) → Phosphatidylglycerol (dioctadecanoyl, n-C18:0) + phosphate | cytosol | 3.1.3.27 | - | -
stearoyl-cardiolipin synthase | 2 Phosphatidylglycerol (dioctadecanoyl, n-C18:0) ⇌ cardiolipin (tetraoctadecanoyl, n-C18:0) + Glycerol | cytosol | 2.7.8.- | - | -
anteisoheptadecanoyl-cardiolipin synthase | 2 Phosphatidylglycerol (14-methyl-hexadecanoyl, anteiso-C17) ⇌ cardiolipin (14-methyl-hexadecanoyl, anteiso-C17) + Glycerol | cytosol | 2.7.8.- | - | -
isoheptadecanoyl-cardiolipin synthase | 2 Phosphatidylglycerol (15-methyl-hexadecanoyl, iso-C17) ⇌ cardiolipin (15-methyl-hexadecanoyl, iso-C17) + Glycerol | cytosol | 2.7.8.- | - | -
Phosphatidylserine syntase (n-C18:0) | CDP-1,2-dioctadecanoylglycerol + L-serine → CMP + H+ + phosphatidylserine (dioctadecanoyl, n-C18:0) | cytosol | 2.7.8.8 | - | -
Phosphatidylserine decarboxylase (n-C18:0) | H+ + phosphatidylserine (dioctadecanoyl, n-C18:0) → CO2 + phosphatidylethanolamine (dioctadecanoyl, n-C18:0) | cytosol | 4.1.1.65 | - | -
Phosphatidate phosphatase (n-C18:0) | H2O + 1,2-dioctadecanoyl-sn-glycerol 3-phosphate → 1,2-Diacyl-sn-glycerol (dioctadecanoyl, n-C18:0) + phosphate | cytosol | 3.1.3.4 | - | -
diacylglycerol kinase (n-C18:0) | 1,2-Diacyl-sn-glycerol (dioctadecanoyl, n-C18:0) + ATP → ADP + H+ + 1,2-dioctadecanoyl-sn-glycerol 3-phosphate | cytosol | 2.7.1.107 | - | -
1-octadecanoyl-sn-glycerol 3-phosphate O-acyltransferase (n-C18:0) | 1-octadecanoyl-sn-glycerol 3-phosphate + Octadecanoyl-ACP (n-C18:0ACP) → acyl carrier protein + 1,2-dioctadecanoyl-sn-glycerol 3-phosphate | cytosol | 2.3.1.51 | BBM1604_RS02495 or BBM1604_RS04290 | -
Lysophospholipase L1 (2-acylglycerophosphotidate, n-C18:0) | 1-octadecanoyl-sn-glycerol 3-phosphate + H2O → Glycerol 3-phosphate + H+ + octadecanoate (n-C18:0) | cytosol | 3.1.1.5 | BBM1604_RS03160 | -
anteisoheptadecanoyl-glycerol-3-phosphate O-acyltransferase | fa12coa,Anteiso-C17:0 CoA Anteisoheptadecanoyl-CoA + Glycerol 3-phosphate → 1-anteisoheptadecanoyl-sn-glycerol 3-phosphate (14-methyl-hexadecanoyl, anteiso-C17) + CoA | cytosol | 2.3.1.15 | - | -
anteisoheptadecanoyl-1-acylglycerol-3-phosphate O-acyltransferase | 1-anteisoheptadecanoyl-sn-glycerol 3-phosphate (14-methyl-hexadecanoyl, anteiso-C17) + fa12coa,Anteiso-C17:0 CoA Anteisoheptadecanoyl-CoA → CoA + 1,2-dianteisoheptadecanoyl-sn-glycerol 3-phosphate (14-methyl-hexadecanoyl, anteiso-C17) | cytosol | 2.3.1.51 | BBM1604_RS02495 or BBM1604_RS04290 | -
anteisoheptadecanoyl-phosphatidate cytidylyltransferase | CTP + H+ + 1,2-dianteisoheptadecanoyl-sn-glycerol 3-phosphate (14-methyl-hexadecanoyl, anteiso-C17) → CDP-1,2-dianteisoheptadecanoylglycerol (14-methyl-hexadecanoyl, anteiso-C17) + Diphosphate | cytosol | 2.7.7.41 | BBM1604_RS02110 | -
anteisoheptadecanoyl-CDPdiacylglycerolsn-glycerol-3-phosphate 3-phosphatidyltransferase | CDP-1,2-dianteisoheptadecanoylglycerol (14-methyl-hexadecanoyl, anteiso-C17) + Glycerol 3-phosphate → CMP + H+ + Phosphatidylglycerophosphate (14-methyl-hexadecanoyl, anteiso-C17) | cytosol | 2.7.8.5 | BBM1604_RS02545 or BBM1604_RS01840 | -
anteisoheptadecanoyl-Phosphatidylglycerophosphate phosphohydrolase | H2O + Phosphatidylglycerophosphate (14-methyl-hexadecanoyl, anteiso-C17) → Phosphatidylglycerol (14-methyl-hexadecanoyl, anteiso-C17) + phosphate | cytosol | 3.1.3.27 | - | -
anteisoheptadecanoyl-CDPdiacylglycerol-serine O-phosphatidyltransferase | CDP-1,2-dianteisoheptadecanoylglycerol (14-methyl-hexadecanoyl, anteiso-C17) + L-serine → CMP + H+ + Phosphatidylserine (14-methyl-hexadecanoyl, anteiso-C17) | cytosol | 2.7.8.8 | - | -
anteisoheptadecanoyl-phosphatidylserine decarboxylase | H+ + Phosphatidylserine (14-methyl-hexadecanoyl, anteiso-C17) → CO2 + Phosphatidylethanolamine (14-methyl-hexadecanoyl, anteiso-C17) | cytosol | 4.1.1.65 | - | -
anteisoheptadecanoyl-phosphatidic acid phosphatase | H2O + 1,2-dianteisoheptadecanoyl-sn-glycerol 3-phosphate (14-methyl-hexadecanoyl, anteiso-C17) → 1,2-Dianteisoheptadecanoyl-sn-glycerol + phosphate | cytosol | 3.1.3.4 | - | -
anteisoheptadecanoyl-UDP-glucosyltransferase (monoglucosyl) | 1,2-Dianteisoheptadecanoyl-sn-glycerol + UDPglucose ⇌ H+ + Monoglucosyl-1,2 dianteisoheptadecanoylglycerol + UDP | cytosol | - | - | -
anteisoheptadecanoyl-UDP-glucosyltransferase (diglucosyl) | Monoglucosyl-1,2 dianteisoheptadecanoylglycerol + UDPglucose ⇌ Diglucosyl-1,2 dianteisoheptadecanoylglycerol + H+ + UDP | cytosol | - | - | -
isoheptadecanoyl-glycerol-3-phosphate O-acyltransferase | Glycerol 3-phosphate + fa11coa, Iso-C17:0 CoA Isoheptadecanoyl-CoA → 1-isoheptadecanoyl-sn-glycerol 3-phosphate (15-methyl-hexadecanoyl, iso-C17) + CoA | cytosol | 2.3.1.15 | - | -
isoheptadecanoyl-1-acylglycerol-3-phosphate O-acyltransferase | 1-isoheptadecanoyl-sn-glycerol 3-phosphate (15-methyl-hexadecanoyl, iso-C17) + fa11coa, Iso-C17:0 CoA Isoheptadecanoyl-CoA → CoA + 1,2-diisoheptadecanoyl-sn-glycerol 3-phosphate (15-methyl-hexadecanoyl, iso-C17) | cytosol | 2.3.1.51 | BBM1604_RS04290 or BBM1604_RS02495 | -
isoheptadecanoyl-phosphatidate cytidylyltransferase | CTP + H+ + 1,2-diisoheptadecanoyl-sn-glycerol 3-phosphate (15-methyl-hexadecanoyl, iso-C17) → CDP-1,2-diisoheptadecanoylglycerol (15-methyl-hexadecanoyl, iso-C17) + Diphosphate | cytosol | 2.7.7.41 | BBM1604_RS02110 | -
isoheptadecanoyl-CDPdiacylglycerolsn-glycerol-3-phosphate 3-phosphatidyltransferase | CDP-1,2-diisoheptadecanoylglycerol (15-methyl-hexadecanoyl, iso-C17) + Glycerol 3-phosphate → CMP + H+ + Phosphatidylglycerophosphate (15-methyl-hexadecanoyl, iso-C17) | cytosol | 2.7.8.5 | BBM1604_RS02545 or BBM1604_RS01840 | -
isoheptadecanoyl-Phosphatidylglycerophosphate phosphohydrolase | H2O + Phosphatidylglycerophosphate (15-methyl-hexadecanoyl, iso-C17) → Phosphatidylglycerol (15-methyl-hexadecanoyl, iso-C17) + phosphate | cytosol | 3.1.3.27 | - | -
isoheptadecanoyl-CDPdiacylglycerol-serine O-phosphatidyltransferase | CDP-1,2-diisoheptadecanoylglycerol (15-methyl-hexadecanoyl, iso-C17) + L-serine → CMP + H+ + Phosphatidylserine (15-methyl-hexadecanoyl, iso-C17) | cytosol | 2.7.8.8 | - | -
isoheptadecanoyl-phosphatidylserine decarboxylase | H+ + Phosphatidylserine (15-methyl-hexadecanoyl, iso-C17) → CO2 + Phosphatidylethanolamine (15-methyl-hexadecanoyl, iso-C17) | cytosol | 4.1.1.65 | - | -
isoheptadecanoyl-phosphatidic acid phosphatase | H2O + 1,2-diisoheptadecanoyl-sn-glycerol 3-phosphate (15-methyl-hexadecanoyl, iso-C17) → 1,2-Diisoheptadecanoyl-sn-glycerol + phosphate | cytosol | 3.1.3.4 | - | -
glycerol-3-phosphate cytidylyltransferase | CTP + Glycerol 3-phosphate + H+ → CDPglycerol + Diphosphate | cytosol | 2.7.7.39 | - | -
Glycerol-3-Phosphate Dehydrogenase (NAD) | Glycerol 3-phosphate + NAD+ ⇌ Dihydroxyacetone phosphate + H+ + NADH | cytosol | 1.1.1.94 | BBM1604_RS04295 | -
glycerol-3-phosphate dehydrogenase (NADP) | Glycerol 3-phosphate + NADP+ → Dihydroxyacetone phosphate + H+ + NADPH | cytosol | 1.1.1.94 | BBM1604_RS04295 | -
Lysophospholipase L1 (2-acylglycerophosphotidate, n-C12:0) | 1-acyl-sn-glycerol 3-phosphate(2-) + H2O → laurate + Glycerol 3-phosphate + H+ | cytosol | 3.1.1.5 | BBM1604_RS03160 | -
Lysophospholipase L1 (2-acylglycerophosphotidate, n-C14:0) | 1-tetradecanoyl-sn-glycerol 3-phosphate + H2O → Glycerol 3-phosphate + H+ + tetradecanoate (n-C14:0) | cytosol | 3.1.1.5 | BBM1604_RS03160 | -
Lysophospholipase L1 (2-acylglycerophosphotidate, n-C14:1) | 1-tetradec-7-enoyl-sn-glycerol 3-phosphate + H2O → Glycerol 3-phosphate + H+ + tetradecenoate (n-C14:1) | cytosol | 3.1.1.5 | BBM1604_RS03160 | -
Lysophospholipase L1 (2-acylglycerophosphotidate, n-C16:0) | 1-hexadecanoyl-sn-glycerol 3-phosphate + H2O → Glycerol 3-phosphate + H+ + Hexadecanoate (n-C16:0) | cytosol | 3.1.1.5 | BBM1604_RS03160 | -
Lysophospholipase L1 (2-acylglycerophosphotidate, n-C16:1) | 1-hexadec-9-enoyl-sn-glycerol 3-phosphate + H2O → Glycerol 3-phosphate + H+ + Hexadecenoate (n-C16:1) | cytosol | 3.1.1.5 | BBM1604_RS03160 | -
Lysophospholipase L1 (2-acylglycerophosphotidate, n-C18:1) | 1-octadec-11-enoyl-sn-glycerol 3-phosphate + H2O → Glycerol 3-phosphate + H+ + octadecenoate (n-C18:1) | cytosol | 3.1.1.5 | BBM1604_RS03160 | -
Lysophospholipase L1 (2-acylglycerophosphoethanolamine, n-C12:0) | 1-Acyl-sn-glycero-3-phosphoethanolamine (n-C12:0) + H2O → laurate + sn-Glycero-3-phosphoethanolamine + H+ | cytosol | 3.1.1.5 | BBM1604_RS03160 | -
Glycerophosphodiester phosphodiesterase (Glycerophosphoethanolamine) | sn-Glycero-3-phosphoethanolamine + H2O → Ethanolamine + Glycerol 3-phosphate + H+ | cytosol | 3.1.4.46 | BBM1604_RS07475 or BBM1604_RS06155 | -
Lysophospholipase L1 (2-acylglycerophosphoethanolamine, n-C14:0) | 1-Acyl-sn-glycero-3-phosphoethanolamine (n-C14:0) + H2O → sn-Glycero-3-phosphoethanolamine + H+ + tetradecanoate (n-C14:0) | cytosol | 3.1.1.5 | BBM1604_RS03160 | -
Lysophospholipase L1 (2-acylglycerophosphoethanolamine, n-C14:1) | 1-Acyl-sn-glycero-3-phosphoethanolamine (n-C14:1) + H2O → sn-Glycero-3-phosphoethanolamine + H+ + tetradecenoate (n-C14:1) | cytosol | 3.1.1.5 | BBM1604_RS03160 | -
Lysophospholipase L1 (2-acylglycerophosphoethanolamine, n-C16:0) | 1-Acyl-sn-glycero-3-phosphoethanolamine (n-C16:0) + H2O → sn-Glycero-3-phosphoethanolamine + H+ + Hexadecanoate (n-C16:0) | cytosol | 3.1.1.5 | BBM1604_RS03160 | -
Lysophospholipase L1 (2-acylglycerophosphoethanolamine, n-C16:1) | 1-Acyl-sn-glycero-3-phosphoethanolamine (n-C16:1) + H2O → sn-Glycero-3-phosphoethanolamine + H+ + Hexadecenoate (n-C16:1) | cytosol | 3.1.1.5 | BBM1604_RS03160 | -
Lysophospholipase L1 (2-acylglycerophosphoethanolamine, n-C18:0) | 1-Acyl-sn-glycero-3-phosphoethanolamine (n-C18:0) + H2O → sn-Glycero-3-phosphoethanolamine + H+ + octadecanoate (n-C18:0) | cytosol | 3.1.1.5 | BBM1604_RS03160 | -
Lysophospholipase L1 (2-acylglycerophosphoethanolamine, n-C18:1) | 1-Acyl-sn-glycero-3-phosphoethanolamine (n-C18:1) + H2O → sn-Glycero-3-phosphoethanolamine + H+ + octadecenoate (n-C18:1) | cytosol | 3.1.1.5 | BBM1604_RS03160 | -
Lysophospholipase L1 (2-acylglycerophosphoglycerol, n-C12:0) | 1-Acyl-sn-glycero-3-phosphoglycerol (n-C12:0) + H2O → laurate + Glycerophosphoglycerol + H+ | cytosol | 3.1.1.5 | BBM1604_RS03160 | -
Glycerophosphodiester phosphodiesterase (Glycerophosphoglycerol) | Glycerophosphoglycerol + H2O → Glycerol 3-phosphate + Glycerol + H+ | cytosol | 3.1.4.46 | BBM1604_RS07475 or BBM1604_RS06155 | -
Lysophospholipase L1 (2-acylglycerophosphoglycerol, n-C14:0) | 1-Acyl-sn-glycero-3-phosphoglycerol (n-C14:0) + H2O → Glycerophosphoglycerol + H+ + tetradecanoate (n-C14:0) | cytosol | 3.1.1.5 | BBM1604_RS03160 | -
Lysophospholipase L1 (2-acylglycerophosphoglycerol, n-C14:1) | 1-Acyl-sn-glycero-3-phosphoglycerol (n-C14:1) + H2O → Glycerophosphoglycerol + H+ + tetradecenoate (n-C14:1) | cytosol | 3.1.1.5 | BBM1604_RS03160 | -
Lysophospholipase L1 (2-acylglycerophosphoglycerol, n-C16:0) | 1-Acyl-sn-glycero-3-phosphoglycerol (n-C16:0) + H2O → Glycerophosphoglycerol + H+ + Hexadecanoate (n-C16:0) | cytosol | 3.1.1.5 | BBM1604_RS03160 | -
Lysophospholipase L1 (2-acylglycerophosphoglycerol, n-C16:1) | 1-Acyl-sn-glycero-3-phosphoglycerol (n-C16:1) + H2O → Glycerophosphoglycerol + H+ + Hexadecenoate (n-C16:1) | cytosol | 3.1.1.5 | BBM1604_RS03160 | -
Lysophospholipase L1 (2-acylglycerophosphoglycerol, n-C18:0) | 1-Acyl-sn-glycero-3-phosphoglycerol (n-C18:0) + H2O → Glycerophosphoglycerol + H+ + octadecanoate (n-C18:0) | cytosol | 3.1.1.5 | BBM1604_RS03160 | -
Lysophospholipase L1 (2-acylglycerophosphoglycerol, n-C18:1) | 1-Acyl-sn-glycero-3-phosphoglycerol (n-C18:1) + H2O → Glycerophosphoglycerol + H+ + octadecenoate (n-C18:1) | cytosol | 3.1.1.5 | BBM1604_RS03160 | -
Lysophospholipase L2 (2-acylglycerophosphotidate, n-C12:0) | 2-dodecanoyl-sn-glycerol 3-phosphate + H2O → laurate + Glycerol 3-phosphate + 2 H+ | cytosol | 3.1.1.5 | BBM1604_RS03160 | -
Lysophospholipase L2 (2-acylglycerophosphotidate, n-C14:0) | 2-tetradecanoyl-sn-glycerol 3-phosphate + H2O → Glycerol 3-phosphate + 2 H+ + tetradecanoate (n-C14:0) | cytosol | 3.1.1.5 | BBM1604_RS03160 | -
Lysophospholipase L2 (2-acylglycerophosphotidate, n-C14:1) | 2-tetradec-7-enoyl-sn-glycerol 3-phosphate + H2O → Glycerol 3-phosphate + 2 H+ + tetradecenoate (n-C14:1) | cytosol | 3.1.1.5 | BBM1604_RS03160 | -
Lysophospholipase L2 (2-acylglycerophosphotidate, n-C16:0) | 2-hexadecanoyl-sn-glycerol 3-phosphate + H2O → Glycerol 3-phosphate + 2 H+ + Hexadecanoate (n-C16:0) | cytosol | 3.1.1.5 | BBM1604_RS03160 | -
Lysophospholipase L2 (2-acylglycerophosphotidate, n-C16:1) | 2-hexadec-9-enoyl-sn-glycerol 3-phosphate + H2O → Glycerol 3-phosphate + 2 H+ + Hexadecenoate (n-C16:1) | cytosol | 3.1.1.5 | BBM1604_RS03160 | -
Lysophospholipase L2 (2-acylglycerophosphotidate, n-C18:0) | 2-octadecanoyl-sn-glycerol 3-phosphate + H2O → Glycerol 3-phosphate + 2 H+ + octadecanoate (n-C18:0) | cytosol | 3.1.1.5 | BBM1604_RS03160 | -
Lysophospholipase L2 (2-acylglycerophosphotidate, n-C18:1) | 2-octadec-11-enoyl-sn-glycerol 3-phosphate + H2O → Glycerol 3-phosphate + 2 H+ + octadecenoate (n-C18:1) | cytosol | 3.1.1.5 | BBM1604_RS03160 | -
Lysophospholipase L2 (2-acylglycerophosphoethanolamine, n-C12:0) | 2-Acyl-sn-glycero-3-phosphoethanolamine (n-C12:0) + H2O → laurate + sn-Glycero-3-phosphoethanolamine + H+ | cytosol | 3.1.1.5 | BBM1604_RS03160 | -
Lysophospholipase L2 (2-acylglycerophosphoethanolamine, n-C14:0) | 2-Acyl-sn-glycero-3-phosphoethanolamine (n-C14:0) + H2O → sn-Glycero-3-phosphoethanolamine + H+ + tetradecanoate (n-C14:0) | cytosol | 3.1.1.5 | BBM1604_RS03160 | -
Lysophospholipase L2 (2-acylglycerophosphoethanolamine, n-C14:1) | 2-Acyl-sn-glycero-3-phosphoethanolamine (n-C14:1) + H2O → sn-Glycero-3-phosphoethanolamine + H+ + tetradecenoate (n-C14:1) | cytosol | 3.1.1.5 | BBM1604_RS03160 | -
Lysophospholipase L2 (2-acylglycerophosphoethanolamine, n-C16:0) | 2-Acyl-sn-glycero-3-phosphoethanolamine (n-C16:0) + H2O → sn-Glycero-3-phosphoethanolamine + H+ + Hexadecanoate (n-C16:0) | cytosol | 3.1.1.5 | BBM1604_RS03160 | -
Lysophospholipase L2 (2-acylglycerophosphoethanolamine, n-C16:1) | 2-Acyl-sn-glycero-3-phosphoethanolamine (n-C16:1) + H2O → sn-Glycero-3-phosphoethanolamine + H+ + Hexadecenoate (n-C16:1) | cytosol | 3.1.1.5 | BBM1604_RS03160 | -
Lysophospholipase L2 (2-acylglycerophosphoethanolamine, n-C18:0) | 2-Acyl-sn-glycero-3-phosphoethanolamine (n-C18:0) + H2O → sn-Glycero-3-phosphoethanolamine + H+ + octadecanoate (n-C18:0) | cytosol | 3.1.1.5 | BBM1604_RS03160 | -
Lysophospholipase L2 (2-acylglycerophosphoethanolamine, n-C18:1) | 2-Acyl-sn-glycero-3-phosphoethanolamine (n-C18:1) + H2O → sn-Glycero-3-phosphoethanolamine + H+ + octadecenoate (n-C18:1) | cytosol | 3.1.1.5 | BBM1604_RS03160 | -
Lysophospholipase L2 (2-acylglycerophosphoglycerol, n-C12:0) | 2-Acyl-sn-glycero-3-phosphoglycerol (n-C12:0) + H2O → laurate + Glycerophosphoglycerol + H+ | cytosol | 3.1.1.5 | BBM1604_RS03160 | -
Lysophospholipase L2 (2-acylglycerophosphoglycerol, n-C14:0) | 2-Acyl-sn-glycero-3-phosphoglycerol (n-C14:0) + H2O → Glycerophosphoglycerol + H+ + tetradecanoate (n-C14:0) | cytosol | 3.1.1.5 | BBM1604_RS03160 | -
Lysophospholipase L2 (2-acylglycerophosphoglycerol, n-C14:1) | 2-Acyl-sn-glycero-3-phosphoglycerol (n-C14:1) + H2O → Glycerophosphoglycerol + H+ + tetradecenoate (n-C14:1) | cytosol | 3.1.1.5 | BBM1604_RS03160 | -
Lysophospholipase L2 (2-acylglycerophosphoglycerol, n-C16:0) | 2-Acyl-sn-glycero-3-phosphoglycerol (n-C16:0) + H2O → Glycerophosphoglycerol + H+ + Hexadecanoate (n-C16:0) | cytosol | 3.1.1.5 | BBM1604_RS03160 | -
Lysophospholipase L2 (2-acylglycerophosphoglycerol, n-C16:1) | 2-Acyl-sn-glycero-3-phosphoglycerol (n-C16:1) + H2O → Glycerophosphoglycerol + H+ + Hexadecenoate (n-C16:1) | cytosol | 3.1.1.5 | BBM1604_RS03160 | -
Lysophospholipase L2 (2-acylglycerophosphoglycerol, n-C18:0) | 2-Acyl-sn-glycero-3-phosphoglycerol (n-C18:0) + H2O → Glycerophosphoglycerol + H+ + octadecanoate (n-C18:0) | cytosol | 3.1.1.5 | BBM1604_RS03160 | -
Lysophospholipase L2 (2-acylglycerophosphoglycerol, n-C18:1) | 2-Acyl-sn-glycero-3-phosphoglycerol (n-C18:1) + H2O → Glycerophosphoglycerol + H+ + octadecenoate (n-C18:1) | cytosol | 3.1.1.5 | BBM1604_RS03160 | -

Genes: BBM1604_RS02495, BBM1604_RS04290, BBM1604_RS02110, BBM1604_RS04295, BBM1604_RS06155, BBM1604_RS07475, BBM1604_RS03160, BBM1604_RS01840, BBM1604_RS02545